De Novo Triacylglycerol Biosynthesis TG(14:1(9Z)/18:1(9Z)/22:2(13Z,16Z)) (SMP0020850, PW021725)

Organism: Homo sapiens
Category: Metabolic

Summary:
A triglyceride (TG, triacylglycerol, TAG, or triacylglyceride) is an ester derived from glycerol and three fatty acids. Triglycerides are the main constituents of body fat in humans and other animals, as well as vegetable fat. They are also present in the blood to enable the bidirectional transference of adipose fat and blood glucose from the liver, and are a major component of human skin oils. (Wikipedia) De novo biosynthesis of triglycerides is also known as the phosphatidic acid pathway, and it is mainly associated with the liver and adipose tissue. All membrane-localized enzymes are coloured dark green in the image. First, dihydroxyacetone phosphate (or glycerone phosphate) from glycolysis is used by the cytosolic enzyme glycerol-3-phosphate dehydrogenase [NAD(+)] to synthesize sn-glycerol 3-phosphate. Second, the mitochondrial outer membrane enzyme glycerol-3-phosphate acyltransferase esterifies an acyl-group to the sn-1 position of sn-glycerol 3-phosphate to form 1-acyl-sn-glycerol 3-phosphate (lysophosphatidic acid or LPA). The next three steps are localized to the endoplasmic reticulum membrane. The enzyme 1-acyl-sn-glycerol-3-phosphate acyltransferase converts LPA into phosphatidic acid (1,2-diacyl-sn-glycerol 3-phosphate) by esterifying an acyl-group to the sn-2 position of the glycerol backbone. Next, magnesium-dependent phosphatidate phosphatase catalyzes the conversion of phosphatidic acid into diacylglycerol. Last, the enzyme diacylglycerol O-acyltransferase synthesizes triacylglycerol from diacylglycerol and a fatty acyl-CoA.

Reactions:
1. NADH + Dihydroxyacetone phosphate + Hydrogen Ion => NAD + Glycerol 3-phosphate; catalysed by Glycerol-3-phosphate dehydrogenase [NAD(+)], cytoplasmic (GPD1)
2. Myristoleoyl-CoA + Glycerol 3-phosphate => Coenzyme A + LPA(14:1(9Z)/0:0); catalysed by Glycerol-3-phosphate acyltransferase 1, mitochondrial (GPAM)
3. Oleoyl-CoA + LPA(14:1(9Z)/0:0) => Coenzyme A + PA(14:1(9Z)/18:1(9Z)); catalysed by 1-acyl-sn-glycerol-3-phosphate acyltransferase alpha (AGPAT1)
4. Water + PA(14:1(9Z)/18:1(9Z)) => DG(14:1(9Z)/18:1(9Z)/0:0) + Phosphate; catalysed by Phosphatidate phosphatase LPIN1 (LPIN1)
5. DG(14:1(9Z)/18:1(9Z)/0:0) + Docosadienoyl-CoA => Coenzyme A + TG(14:1(9Z)/18:1(9Z)/22:2(13Z,16Z)); catalysed by Diacylglycerol O-acyltransferase 1 (DGAT1)

Linked pathways:
Glycolysis via Dihydroxyacetone phosphate

Proteins:
Glycerol-3-phosphate acyltransferase 1, mitochondrial (GPAM, Q9HCL2); Glycerol-3-phosphate dehydrogenase [NAD(+)], cytoplasmic (GPD1, P21695); 1-acyl-sn-glycerol-3-phosphate acyltransferase alpha (AGPAT1, Q99943); Diacylglycerol O-acyltransferase 1 (DGAT1, O75907); Phosphatidate phosphatase LPIN1 (LPIN1, Q14693)

Metabolites:
Coenzyme A; DG(14:1(9Z)/18:1(9Z)/0:0); Dihydroxyacetone phosphate; Docosadienoyl-CoA; Glycerol 3-phosphate; Hydrogen Ion; LPA(14:1(9Z)/0:0); Myristoleoyl-CoA; NAD; NADH; Oleoyl-CoA; PA(14:1(9Z)/18:1(9Z)); Phosphate; TG(14:1(9Z)/18:1(9Z)/22:2(13Z,16Z)); Water

References:
PMID 18238778, PMID 21873652, PMID 16214399, PMID 8944226, PMID 24549054, PMID 7772607, PMID 14702039, PMID 17974005